A KEGG organism pathway
Organism: Helicobacter pylori PeCan18 (Prokaryotes > Bacteria > Campylobacterota > Helicobacter)
Projected from a reference pathway through KEGG orthologs, so not all of it need apply to this organism.

## Reactions
  1-Acyl-sn-glycerol 3-phosphate => Phosphatidate. Phosphatidate + CoA <=> 1-Acyl-sn-glycerol 3-phosphate + Acyl-CoA (R02241, EC 2.3.1.51). Catalysed by 1-acyl-sn-glycerol-3-phosphate acyltransferase: HPPC18_06740.
  Acyl phosphate + sn-Glycerol 3-phosphate => 1-Acyl-sn-glycerol 3-phosphate. Acyl phosphate + sn-Glycerol 3-phosphate <=> 1-Acyl-sn-glycerol 3-phosphate + Orthophosphate (R12241, EC 2.3.1.275). Catalysed by acyl phosphate:glycerol-3-phosphate acyltransferase: HPPC18_07055.
  1,2-Diacyl-sn-glycerol => Phosphatidate. ATP + 1,2-Diacyl-sn-glycerol <=> ADP + Phosphatidate (R02240, EC 2.7.1.107). Catalysed by diacylglycerol kinase (ATP): HPPC18_03420.
  Glycerol <=> D-Glyceraldehyde. Glycerol + NADP+ <=> D-Glyceraldehyde + NADPH + H+ (R01041, EC 1.1.1.2). Catalysed by alcohol dehydrogenase (NADP+): HPPC18_05470.
  Acyl-[acyl-carrier protein] => Acyl phosphate. Acyl-[acyl-carrier protein] + Orthophosphate <=> Acyl phosphate + Acyl-carrier protein (R12240, EC 2.3.1.274). Catalysed by phosphate acyltransferase: HPPC18_01000.

Name of this pathway: Glycerolipid metabolism - Helicobacter pylori PeCan18
KEGG pathway hca00561
Class: Metabolism > Lipid metabolism
